A KEGG organism pathway
Organism: Ehrlichia sp. JZT12 (Prokaryotes > Bacteria > Alphaproteobacteria > Ehrlichia) (part 1 of 3)
Genes are placed on KEGG's reference pathway by orthology. The organism may not use every step.

Reaction sequence 1:
Step 1: Acetyl-[acyl-carrier protein] + Malonyl-[acyl-carrier protein] <=> Acetoacetyl-[acp]. Acetyl-[acyl-carrier protein] + Malonyl-[acyl-carrier protein] <=> Acetoacetyl-[acp] + CO2 + Acyl-carrier protein (R04355, EC 2.3.1.179). Catalysed by 3-oxoacyl-[acyl-carrier-protein] synthase II: fabF (K6025_01885).
Step 2: Acetoacetyl-[acp] <=> (3R)-3-Hydroxybutanoyl-[acyl-carrier protein]. (3R)-3-Hydroxybutanoyl-[acyl-carrier protein] + NADP+ <=> Acetoacetyl-[acp] + NADPH + H+ (R04533, EC 1.1.1.100). Catalysed by 3-oxoacyl-[acyl-carrier protein] reductase: fabG (K6025_03005).
Step 3: (3R)-3-Hydroxybutanoyl-[acyl-carrier protein] <=> But-2-enoyl-[acyl-carrier protein]. (3R)-3-Hydroxybutanoyl-[acyl-carrier protein] <=> But-2-enoyl-[acyl-carrier protein] + H2O (R04428, EC 4.2.1.59). Catalysed by 3-hydroxyacyl-[acyl-carrier-protein] dehydratase: fabZ (K6025_01125).
Step 4: But-2-enoyl-[acyl-carrier protein] <=> Butyryl-[acp]. Butyryl-[acp] + NAD+ <=> But-2-enoyl-[acyl-carrier protein] + NADH + H+ (R04429, EC 1.3.1.9). Catalysed by enoyl-[acyl-carrier protein] reductase II: K6025_01520.
Step 5: Butyryl-[acp] + Malonyl-[acyl-carrier protein] <=> 3-Oxohexanoyl-[acp]. Butyryl-[acp] + Malonyl-[acyl-carrier protein] <=> 3-Oxohexanoyl-[acp] + CO2 + Acyl-carrier protein (R04952, EC 2.3.1.179). Catalysed by 3-oxoacyl-[acyl-carrier-protein] synthase II: fabF.
Step 6: 3-Oxohexanoyl-[acp] <=> (3R)-3-Hydroxyhexanoyl-[acyl-carrier protein]. (3R)-3-Hydroxyhexanoyl-[acyl-carrier protein] + NADP+ <=> 3-Oxohexanoyl-[acp] + NADPH + H+ (R04953, EC 1.1.1.100). Catalysed by 3-oxoacyl-[acyl-carrier protein] reductase: fabG.
Step 7: (3R)-3-Hydroxyhexanoyl-[acyl-carrier protein] <=> trans-Hex-2-enoyl-[acp]. (3R)-3-Hydroxyhexanoyl-[acyl-carrier protein] <=> trans-Hex-2-enoyl-[acp] + H2O (R04954, EC 4.2.1.59). Catalysed by 3-hydroxyacyl-[acyl-carrier-protein] dehydratase: fabZ.
Step 8: trans-Hex-2-enoyl-[acp] <=> Hexanoyl-[acp]. Hexanoyl-[acp] + NAD+ <=> trans-Hex-2-enoyl-[acp] + NADH + H+ (R04955, EC 1.3.1.9). Catalysed by enoyl-[acyl-carrier protein] reductase II: K6025_01520.
Step 9: Hexanoyl-[acp] + Malonyl-[acyl-carrier protein] <=> 3-Oxooctanoyl-[acp]. Hexanoyl-[acp] + Malonyl-[acyl-carrier protein] <=> 3-Oxooctanoyl-[acp] + CO2 + Acyl-carrier protein (R04957, EC 2.3.1.179). Catalysed by 3-oxoacyl-[acyl-carrier-protein] synthase II: fabF.
Step 10: 3-Oxooctanoyl-[acp] <=> (3R)-3-Hydroxyoctanoyl-[acyl-carrier protein]. (3R)-3-Hydroxyoctanoyl-[acyl-carrier protein] + NADP+ <=> 3-Oxooctanoyl-[acp] + NADPH + H+ (R04536, EC 1.1.1.100). Catalysed by 3-oxoacyl-[acyl-carrier protein] reductase: fabG.
Step 11: (3R)-3-Hydroxyoctanoyl-[acyl-carrier protein] <=> trans-Oct-2-enoyl-[acp]. (3R)-3-Hydroxyoctanoyl-[acyl-carrier protein] <=> trans-Oct-2-enoyl-[acp] + H2O (R04537, EC 4.2.1.59). Catalysed by 3-hydroxyacyl-[acyl-carrier-protein] dehydratase: fabZ.
Step 12: trans-Oct-2-enoyl-[acp] <=> Octanoyl-[acp]. Octanoyl-[acp] + NAD+ <=> trans-Oct-2-enoyl-[acp] + NADH + H+ (R04958, EC 1.3.1.9). Catalysed by enoyl-[acyl-carrier protein] reductase II: K6025_01520.
Step 13: Octanoyl-[acp] + Malonyl-[acyl-carrier protein] <=> 3-Oxodecanoyl-[acp]. Octanoyl-[acp] + Malonyl-[acyl-carrier protein] <=> 3-Oxodecanoyl-[acp] + CO2 + Acyl-carrier protein (R04960, EC 2.3.1.179). Catalysed by 3-oxoacyl-[acyl-carrier-protein] synthase II: fabF.
Step 14: 3-Oxodecanoyl-[acp] <=> (3R)-3-Hydroxydecanoyl-[acyl-carrier protein]. (3R)-3-Hydroxydecanoyl-[acyl-carrier protein] + NADP+ <=> 3-Oxodecanoyl-[acp] + NADPH (R04534, EC 1.1.1.100). Catalysed by 3-oxoacyl-[acyl-carrier protein] reductase: fabG.
Step 15: (3R)-3-Hydroxydecanoyl-[acyl-carrier protein] <=> trans-Dec-2-enoyl-[acp]. (3R)-3-Hydroxydecanoyl-[acyl-carrier protein] <=> trans-Dec-2-enoyl-[acp] + H2O (R04535, EC 4.2.1.59). Catalysed by 3-hydroxyacyl-[acyl-carrier-protein] dehydratase: fabZ.
Step 16: trans-Dec-2-enoyl-[acp] <=> Decanoyl-[acp]. Decanoyl-[acp] + NAD+ <=> trans-Dec-2-enoyl-[acp] + NADH + H+ (R04961, EC 1.3.1.9). Catalysed by enoyl-[acyl-carrier protein] reductase II: K6025_01520.
Step 17: Decanoyl-[acp] + Malonyl-[acyl-carrier protein] <=> 3-Oxododecanoyl-[acp]. Decanoyl-[acp] + Malonyl-[acyl-carrier protein] <=> 3-Oxododecanoyl-[acp] + CO2 + Acyl-carrier protein (R04963, EC 2.3.1.179). Catalysed by 3-oxoacyl-[acyl-carrier-protein] synthase II: fabF.
Step 18: 3-Oxododecanoyl-[acp] <=> (3R)-3-Hydroxydodecanoyl-[acyl-carrier protein]. (3R)-3-Hydroxydodecanoyl-[acyl-carrier protein] + NADP+ <=> 3-Oxododecanoyl-[acp] + NADPH + H+ (R04964, EC 1.1.1.100). Catalysed by 3-oxoacyl-[acyl-carrier protein] reductase: fabG.
Step 19: (3R)-3-Hydroxydodecanoyl-[acyl-carrier protein] <=> trans-Dodec-2-enoyl-[acp]. (3R)-3-Hydroxydodecanoyl-[acyl-carrier protein] <=> trans-Dodec-2-enoyl-[acp] + H2O (R04965, EC 4.2.1.59). Catalysed by 3-hydroxyacyl-[acyl-carrier-protein] dehydratase: fabZ.
Step 20: trans-Dodec-2-enoyl-[acp] <=> Dodecanoyl-[acyl-carrier protein]. Dodecanoyl-[acyl-carrier protein] + NAD+ <=> trans-Dodec-2-enoyl-[acp] + NADH + H+ (R04724, EC 1.3.1.9). Catalysed by enoyl-[acyl-carrier protein] reductase II: K6025_01520.
Step 21: Dodecanoyl-[acyl-carrier protein] + Malonyl-[acyl-carrier protein] <=> 3-Oxotetradecanoyl-[acp]. Dodecanoyl-[acyl-carrier protein] + Malonyl-[acyl-carrier protein] <=> 3-Oxotetradecanoyl-[acp] + CO2 + Acyl-carrier protein (R04726, EC 2.3.1.179). Catalysed by 3-oxoacyl-[acyl-carrier-protein] synthase II: fabF.
Step 22: 3-Oxotetradecanoyl-[acp] <=> (3R)-3-Hydroxytetradecanoyl-[acyl-carrier protein]. (3R)-3-Hydroxytetradecanoyl-[acyl-carrier protein] + NADP+ <=> 3-Oxotetradecanoyl-[acp] + NADPH + H+ (R04566, EC 1.1.1.100). Catalysed by 3-oxoacyl-[acyl-carrier protein] reductase: fabG.
Step 23: (3R)-3-Hydroxytetradecanoyl-[acyl-carrier protein] <=> trans-Tetradec-2-enoyl-[acp]. (3R)-3-Hydroxytetradecanoyl-[acyl-carrier protein] <=> trans-Tetradec-2-enoyl-[acp] + H2O (R04568, EC 4.2.1.59). Catalysed by 3-hydroxyacyl-[acyl-carrier-protein] dehydratase: fabZ.
Step 24: trans-Tetradec-2-enoyl-[acp] <=> Tetradecanoyl-[acp]. Tetradecanoyl-[acp] + NAD+ <=> trans-Tetradec-2-enoyl-[acp] + NADH + H+ (R04966, EC 1.3.1.9). Catalysed by enoyl-[acyl-carrier protein] reductase II: K6025_01520.
Step 25: Tetradecanoyl-[acp] + Malonyl-[acyl-carrier protein] <=> 3-Oxohexadecanoyl-[acp]. Tetradecanoyl-[acp] + Malonyl-[acyl-carrier protein] <=> 3-Oxohexadecanoyl-[acp] + CO2 + Acyl-carrier protein (R04968, EC 2.3.1.179). Catalysed by 3-oxoacyl-[acyl-carrier-protein] synthase II: fabF.
Step 26: 3-Oxohexadecanoyl-[acp] <=> (3R)-3-Hydroxypalmitoyl-[acyl-carrier protein]. (3R)-3-Hydroxypalmitoyl-[acyl-carrier protein] + NADP+ <=> 3-Oxohexadecanoyl-[acp] + NADPH + H+ (R04543, EC 1.1.1.100). Catalysed by 3-oxoacyl-[acyl-carrier protein] reductase: fabG.
Step 27: (3R)-3-Hydroxypalmitoyl-[acyl-carrier protein] <=> trans-Hexadec-2-enoyl-[acp]. (3R)-3-Hydroxypalmitoyl-[acyl-carrier protein] <=> trans-Hexadec-2-enoyl-[acp] + H2O (R04544, EC 4.2.1.59). Catalysed by 3-hydroxyacyl-[acyl-carrier-protein] dehydratase: fabZ.
Step 28: trans-Hexadec-2-enoyl-[acp] <=> Hexadecanoyl-[acp]. Hexadecanoyl-[acp] + NAD+ <=> trans-Hexadec-2-enoyl-[acp] + NADH + H+ (R04969, EC 1.3.1.9). Catalysed by enoyl-[acyl-carrier protein] reductase II: K6025_01520.

Reaction sequence 2:
Step 1: ADP <=> dADP. dADP + Thioredoxin disulfide + H2O <=> Thioredoxin + ADP (R02017, EC 1.17.4.1). Catalysed by ribonucleoside-diphosphate reductase alpha chain: K6025_04080; ribonucleoside-diphosphate reductase beta chain: K6025_02380.
Step 2: dADP <=> dATP. ATP + dADP <=> ADP + dATP (R01137, EC 2.7.4.6). Catalysed by nucleoside-diphosphate kinase: ndk (K6025_00975).
Step 3: New starting compound: GDP <=> dGDP. dGDP + Thioredoxin disulfide + H2O <=> GDP + Thioredoxin (R02019, EC 1.17.4.1). Catalysed by ribonucleoside-diphosphate reductase alpha chain: K6025_04080; ribonucleoside-diphosphate reductase beta chain: K6025_02380.
Step 4: dGDP <=> dGTP. ATP + dGDP <=> ADP + dGTP (R01857, EC 2.7.4.6). Catalysed by nucleoside-diphosphate kinase: ndk.
Step 5: New starting compound: CDP <=> dCDP. dCDP + Thioredoxin disulfide + H2O <=> Thioredoxin + CDP (R02024, EC 1.17.4.1). Catalysed by ribonucleoside-diphosphate reductase alpha chain: K6025_04080; ribonucleoside-diphosphate reductase beta chain: K6025_02380.
Step 6: dCDP <=> dCTP. ATP + dCDP <=> ADP + dCTP (R02326, EC 2.7.4.6). Catalysed by nucleoside-diphosphate kinase: ndk.
Step 7: New starting compound: UDP <=> dUDP. dUDP + Thioredoxin disulfide + H2O <=> Thioredoxin + UDP (R02018, EC 1.17.4.1). Catalysed by ribonucleoside-diphosphate reductase alpha chain: K6025_04080; ribonucleoside-diphosphate reductase beta chain: K6025_02380.
Step 8: dUDP <=> dUTP. ATP + dUDP <=> ADP + dUTP (R02331, EC 2.7.4.6). Catalysed by nucleoside-diphosphate kinase: ndk.

Reaction sequence 3:
Step 1: UDP <=> dUDP. Reaction R02018 (K6025_04080, K6025_02380), as in step 7 of reaction sequence 2.
Step 2: dUDP <=> dUTP. Reaction R02331 (ndk), as in step 8 of reaction sequence 2.
Step 3: dUTP <=> dUMP. dUTP + H2O <=> dUMP + Diphosphate (R02100, EC 3.6.1.23). Catalysed by dUTP diphosphatase: dut (K6025_03860).
Step 4: dUMP <=> dTMP. 5,10-Methylenetetrahydrofolate + dUMP + NADPH + H+ <=> Tetrahydrofolate + dTMP + NADP+ (R06613, EC 2.1.1.148). Catalysed by thymidylate synthase (FAD): thyX (K6025_04700).
Step 5: dTMP <=> dTDP. ATP + dTMP <=> ADP + dTDP (R02094, EC 2.7.4.9). Catalysed by dTMP kinase: tmk (K6025_05385).
Step 6: dTDP <=> dTTP. ATP + dTDP <=> ADP + dTTP (R02093, EC 2.7.4.6). Catalysed by nucleoside-diphosphate kinase: ndk.

Reaction sequence 4:
Step 1: L-Glutamate <=> N-Acetyl-L-glutamate. Acetyl-CoA + L-Glutamate <=> CoA + N-Acetyl-L-glutamate (R00259, EC 2.3.1.1). Catalysed by glutamate N-acetyltransferase / amino-acid N-acetyltransferase: argJ (K6025_02975).
Step 2: N-Acetyl-L-glutamate <=> N-Acetyl-L-glutamate 5-phosphate. ATP + N-Acetyl-L-glutamate <=> ADP + N-Acetyl-L-glutamate 5-phosphate (R02649, EC 2.7.2.8). Catalysed by acetylglutamate kinase: argB (K6025_03450).
Step 3: N-Acetyl-L-glutamate 5-phosphate <=> N-Acetyl-L-glutamate 5-semialdehyde. N-Acetyl-L-glutamate 5-semialdehyde + Orthophosphate + NADP+ <=> N-Acetyl-L-glutamate 5-phosphate + NADPH + H+ (R03443, EC 1.2.1.38). Catalysed by N-acetyl-gamma-glutamyl-phosphate reductase: argC (K6025_01360).
Step 4: N-Acetyl-L-glutamate 5-semialdehyde <=> N-Acetylornithine. N-Acetylornithine + 2-Oxoglutarate <=> N-Acetyl-L-glutamate 5-semialdehyde + L-Glutamate (R02283, EC 2.6.1.11). Catalysed by acetylornithine/N-succinyldiaminopimelate aminotransferase: K6025_01860.
Step 5: N-Acetylornithine <=> L-Ornithine. N-Acetylornithine + L-Glutamate <=> L-Ornithine + N-Acetyl-L-glutamate (R02282, EC 2.3.1.35). Catalysed by glutamate N-acetyltransferase / amino-acid N-acetyltransferase: argJ.

Reaction sequence 5:
Step 1: IMP <=> Xanthosine 5'-phosphate. IMP + NAD+ + H2O <=> Xanthosine 5'-phosphate + NADH + H+ (R01130, EC 1.1.1.205). Catalysed by IMP dehydrogenase: guaB (K6025_05405).
Step 2: Xanthosine 5'-phosphate <=> GMP. ATP + Xanthosine 5'-phosphate + Ammonia <=> AMP + Diphosphate + GMP (R01230, EC 6.3.5.2). Catalysed by GMP synthase (glutamine-hydrolysing): guaA (K6025_00235). Alternatively: ATP + Xanthosine 5'-phosphate + L-Glutamine + H2O <=> AMP + Diphosphate + GMP + L-Glutamate (R01231, EC 6.3.5.2). Catalysed by GMP synthase (glutamine-hydrolysing): guaA.
Step 3: GMP <=> GDP. ATP + GMP <=> ADP + GDP (R00332, EC 2.7.4.8). Catalysed by guanylate kinase: gmk (K6025_04675).
Step 4: GDP <=> GTP. ATP + GDP <=> ADP + GTP (R00330, EC 2.7.4.6). Catalysed by nucleoside-diphosphate kinase: ndk.

Reaction sequence 6:
Step 1: 2-Oxoglutarate + Enzyme N6-(lipoyl)lysine => [Dihydrolipoyllysine-residue succinyltransferase] S-succinyldihydrolipoyllysine. 2-Oxoglutarate + Thiamin diphosphate <=> 3-Carboxy-1-hydroxypropyl-ThPP + CO2 (R00621, EC 1.2.4.2). Catalysed by 2-oxoglutarate dehydrogenase E1 component: K6025_02115. Then: 3-Carboxy-1-hydroxypropyl-ThPP + Enzyme N6-(lipoyl)lysine <=> [Dihydrolipoyllysine-residue succinyltransferase] S-succinyldihydrolipoyllysine + Thiamin diphosphate (R03316, EC 1.2.4.2). Catalysed by 2-oxoglutarate dehydrogenase E1 component: K6025_02115. Alternatively: 2-Oxoglutarate + Enzyme N6-(lipoyl)lysine <=> [Dihydrolipoyllysine-residue succinyltransferase] S-succinyldihydrolipoyllysine + CO2 (R01700, EC 1.2.4.2). Catalysed by 2-oxoglutarate dehydrogenase E1 component: K6025_02115.
Step 2: [Dihydrolipoyllysine-residue succinyltransferase] S-succinyldihydrolipoyllysine => Succinyl-CoA + Enzyme N6-(dihydrolipoyl)lysine. Succinyl-CoA + Enzyme N6-(dihydrolipoyl)lysine <=> CoA + [Dihydrolipoyllysine-residue succinyltransferase] S-succinyldihydrolipoyllysine (R02570, EC 2.3.1.61). Catalysed by 2-oxoglutarate dehydrogenase E2 component (dihydrolipoamide succinyltransferase): odhB (K6025_01170).
Step 3: Enzyme N6-(dihydrolipoyl)lysine <=> Enzyme N6-(lipoyl)lysine. Enzyme N6-(dihydrolipoyl)lysine + NAD+ <=> Enzyme N6-(lipoyl)lysine + NADH + H+ (R07618, EC 1.8.1.4). Catalysed by dihydrolipoyl dehydrogenase: lpdA (K6025_01450), lpdA (K6025_03830).
Step 4: Succinyl-CoA <=> Succinate. ATP + Succinate + CoA <=> ADP + Orthophosphate + Succinyl-CoA (R00405, EC 6.2.1.5). Catalysed by succinyl-CoA synthetase alpha subunit: sucD (K6025_01495); succinyl-CoA synthetase beta subunit: sucC (K6025_01500).
Step 5: Succinate <=> Fumarate. Quinone + Succinate <=> Hydroquinone + Fumarate (R02164, EC 1.3.5.1). Catalysed by succinate dehydrogenase flavoprotein subunit: sdhA (K6025_04710); succinate dehydrogenase iron-sulfur subunit: K6025_04705; succinate dehydrogenase cytochrome b subunit: sdhC (K6025_01720); succinate dehydrogenase membrane anchor subunit: sdhD (K6025_01725).
Step 6: Fumarate <=> (S)-Malate. (S)-Malate <=> Fumarate + H2O (R01082, EC 4.2.1.2). Catalysed by fumarate hydratase, class II: fumC (K6025_04455).
Step 7: (S)-Malate <=> Oxaloacetate. (S)-Malate + NAD+ <=> Oxaloacetate + NADH + H+ (R00342, EC 1.1.1.37). Catalysed by malate dehydrogenase: mdh (K6025_03140).

Reaction sequence 7:
Step 1: D-Fructose 6-phosphate + D-Glyceraldehyde 3-phosphate <=> D-Erythrose 4-phosphate + D-Xylulose 5-phosphate (R01067, EC 2.2.1.1). Catalysed by transketolase: tkt (K6025_04055).
Step 2: D-Erythrose 4-phosphate + D-Fructose 6-phosphate <=> Sedoheptulose 7-phosphate + D-Glyceraldehyde 3-phosphate. Sedoheptulose 7-phosphate + D-Glyceraldehyde 3-phosphate <=> D-Erythrose 4-phosphate + D-Fructose 6-phosphate (R08575, EC 2.2.1.2). Catalysed by transaldolase: K6025_03515.
Step 3: Sedoheptulose 7-phosphate + D-Glyceraldehyde 3-phosphate <=> D-Ribose 5-phosphate + D-Xylulose 5-phosphate (R01641, EC 2.2.1.1). Catalysed by transketolase: tkt.
Step 4: D-Xylulose 5-phosphate <=> D-Ribulose 5-phosphate. D-Ribulose 5-phosphate <=> D-Xylulose 5-phosphate (R01529, EC 5.1.3.1). Catalysed by ribulose-phosphate 3-epimerase: rpe (K6025_00465).
Step 5: D-Ribulose 5-phosphate <=> D-Ribose 5-phosphate. D-Ribose 5-phosphate <=> D-Ribulose 5-phosphate (R01056, EC 5.3.1.6). Catalysed by ribose 5-phosphate isomerase B: rpiB (K6025_03155).

Reaction sequence 8:
Step 1: IMP <=> N6-(1,2-Dicarboxyethyl)-AMP. GTP + IMP + L-Aspartate <=> GDP + Orthophosphate + N6-(1,2-Dicarboxyethyl)-AMP (R01135, EC 6.3.4.4). Catalysed by adenylosuccinate synthase: K6025_04070.
Step 2: N6-(1,2-Dicarboxyethyl)-AMP <=> AMP. N6-(1,2-Dicarboxyethyl)-AMP <=> Fumarate + AMP (R01083, EC 4.3.2.2). Catalysed by adenylosuccinate lyase: purB (K6025_02020).
Step 3: AMP <=> ADP. ATP + AMP <=> 2 ADP (R00127, EC 2.7.4.3). Catalysed by adenylate kinase: K6025_04210.
Step 4: ADP <=> ATP. ATP + NDP <=> ADP + Nucleoside triphosphate (R00331, EC 2.7.4.6). Catalysed by nucleoside-diphosphate kinase: ndk.

Reaction sequence 9:
Step 1: Octanoyl-[acp] <=> [Lipoyl-carrier protein E2]-N6-octanoyl-L-lysine. Octanoyl-[acp] + Lipoyl-carrier protein E2 <=> [Lipoyl-carrier protein E2]-N6-octanoyl-L-lysine + Acyl-carrier protein (R12427, EC 2.3.1.181). Catalysed by lipoyl(octanoyl) transferase: lipB (K6025_04470).
Step 2: [Lipoyl-carrier protein E2]-N6-octanoyl-L-lysine <=> Enzyme N6-(dihydrolipoyl)lysine. [Lipoyl-carrier protein E2]-N6-octanoyl-L-lysine + [Fe-S] cluster scaffold protein carrying a [4Fe-4S]2+ cluster + 2 S-Adenosyl-L-methionine + 2 Reduced [2Fe-2S] ferredoxin + 8 H+ <=> Enzyme N6-(dihydrolipoyl)lysine + [Fe-S] cluster scaffold protein + 2 Hydrogen sulfide + 4 Fe2+ + 2 L-Methionine + 2 5'-Deoxyadenosine + 2 Oxidized [2Fe-2S] ferredoxin (R12423, EC 2.8.1.8). Catalysed by lipoyl synthase: lipA (K6025_03920).
Step 3: From the substrate of step 1: Octanoyl-[acp] <=> [Glycine cleavage system H]-N6-octanoyl-L-lysine. Octanoyl-[acp] + Glycine cleavage system H <=> [Glycine cleavage system H]-N6-octanoyl-L-lysine + Acyl-carrier protein (R12428, EC 2.3.1.181). Catalysed by lipoyl(octanoyl) transferase: lipB.
Step 4: [Glycine cleavage system H]-N6-octanoyl-L-lysine <=> Dihydrolipoylprotein. [Glycine cleavage system H]-N6-octanoyl-L-lysine + [Fe-S] cluster scaffold protein carrying a [4Fe-4S]2+ cluster + 2 S-Adenosyl-L-methionine + 2 Reduced [2Fe-2S] ferredoxin + 8 H+ <=> Dihydrolipoylprotein + [Fe-S] cluster scaffold protein + 2 Hydrogen sulfide + 4 Fe2+ + 2 L-Methionine + 2 5'-Deoxyadenosine + 2 Oxidized [2Fe-2S] ferredoxin (R12424, EC 2.8.1.8). Catalysed by lipoyl synthase: lipA.

Reaction sequence 10:
Step 1: Phosphatidate <=> CDP-diacylglycerol. CTP + Phosphatidate <=> Diphosphate + CDP-diacylglycerol (R01799, EC 2.7.7.41). Catalysed by phosphatidate cytidylyltransferase: K6025_05105.
Step 2: CDP-diacylglycerol <=> Phosphatidylserine. CDP-diacylglycerol + L-Serine <=> CMP + Phosphatidylserine (R01800, EC 2.7.8.8). Catalysed by CDP-diacylglycerol---serine O-phosphatidyltransferase: K6025_02320.
Step 3: Phosphatidylserine <=> Phosphatidylethanolamine. Phosphatidylserine <=> Phosphatidylethanolamine + CO2 (R02055, EC 4.1.1.65). Catalysed by phosphatidylserine decarboxylase: K6025_02325.

Reaction sequence 11:
Step 1: L-Proline <=> (S)-1-Pyrroline-5-carboxylate. L-Proline + Quinone <=> (S)-1-Pyrroline-5-carboxylate + Hydroquinone (R01253, EC 1.5.5.2). Catalysed by RHH-type transcriptional regulator, proline utilization regulon repressor / proline dehydrogenase / delta 1-pyrroline-5-carboxylate dehydrogenase: putA (K6025_03010).
Step 2: (S)-1-Pyrroline-5-carboxylate <=> L-Glutamate 5-semialdehyde. L-Glutamate 5-semialdehyde <=> (S)-1-Pyrroline-5-carboxylate + H2O (R03314). Non-enzymatic.
Step 3: L-Glutamate 5-semialdehyde <=> L-Glutamate. L-Glutamate 5-semialdehyde + NADP+ + H2O <=> L-Glutamate + NADPH + H+ (R13148, EC 1.2.1.88). Catalysed by RHH-type transcriptional regulator, proline utilization regulon repressor / proline dehydrogenase / delta 1-pyrroline-5-carboxylate dehydrogenase: putA.

Reaction sequence 12 (genes listed for only part of it):
Step 1: CO2 + D-Ribulose 1,5-bisphosphate <=> 3-Phospho-D-glycerate. Reaction R00024. No gene is listed for this step.
Step 2: 3-Phospho-D-glycerate <=> 3-Phospho-D-glyceroyl phosphate. ATP + 3-Phospho-D-glycerate <=> ADP + 3-Phospho-D-glyceroyl phosphate (R01512, EC 2.7.2.3). Catalysed by phosphoglycerate kinase: K6025_00575.
Step 3: 3-Phospho-D-glyceroyl phosphate <=> D-Glyceraldehyde 3-phosphate. D-Glyceraldehyde 3-phosphate + Orthophosphate + NAD+ <=> 3-Phospho-D-glyceroyl phosphate + NADH + H+ (R01061, EC 1.2.1.12). Catalysed by glyceraldehyde 3-phosphate dehydrogenase (phosphorylating): gap (K6025_00765).
Step 4: D-Glyceraldehyde 3-phosphate <=> Glycerone phosphate (R01015, EC 5.3.1.1). Catalysed by triosephosphate isomerase (TIM): K6025_03115.
Step 5: D-Glyceraldehyde 3-phosphate + Glycerone phosphate <=> D-Fructose 1,6-bisphosphate. D-Fructose 1,6-bisphosphate <=> Glycerone phosphate + D-Glyceraldehyde 3-phosphate (R01068, EC 4.1.2.13). Catalysed by fructose-bisphosphate aldolase, class I: K6025_00405.
Step 6: D-Fructose 1,6-bisphosphate <=> D-Fructose 6-phosphate. D-Fructose 1,6-bisphosphate + H2O <=> D-Fructose 6-phosphate + Orthophosphate (R00762, EC 3.1.3.11). Catalysed by fructose-1,6-bisphosphatase II: glpX (K6025_04525).
Step 7: D-Fructose 6-phosphate + D-Glyceraldehyde 3-phosphate <=> D-Erythrose 4-phosphate + D-Xylulose 5-phosphate. Reaction R01067 (tkt), as in step 1 of reaction sequence 7.
Step 8: D-Erythrose 4-phosphate + Glycerone phosphate <=> Sedoheptulose 1,7-bisphosphate. Sedoheptulose 1,7-bisphosphate <=> Glycerone phosphate + D-Erythrose 4-phosphate (R01829, EC 4.1.2.13). Catalysed by fructose-bisphosphate aldolase, class I: K6025_00405.
Step 9: From the product of step 7: D-Erythrose 4-phosphate + D-Fructose 6-phosphate <=> Sedoheptulose 7-phosphate + D-Glyceraldehyde 3-phosphate. Reaction R08575 (K6025_03515), as in step 2 of reaction sequence 7.
Step 10: From the product of step 8: Sedoheptulose 1,7-bisphosphate <=> Sedoheptulose 7-phosphate. Reaction R01845. No gene is listed for this step.
Step 11: Sedoheptulose 7-phosphate + D-Glyceraldehyde 3-phosphate <=> D-Ribose 5-phosphate + D-Xylulose 5-phosphate. Reaction R01641 (tkt), as in step 3 of reaction sequence 7.
Step 12: D-Ribose 5-phosphate <=> D-Ribulose 5-phosphate. Reaction R01056 (rpiB), as in step 5 of reaction sequence 7.
Step 13: From the product of step 11: D-Xylulose 5-phosphate <=> D-Ribulose 5-phosphate. Reaction R01529 (rpe), as in step 4 of reaction sequence 7.
Step 14: D-Ribulose 5-phosphate <=> D-Ribulose 1,5-bisphosphate. Reaction R01523. No gene is listed for this step.

Reaction sequence 13 (genes listed for only part of it):
Step 1: 5-Phospho-alpha-D-ribose 1-diphosphate + L-Glutamine <=> 5-Phosphoribosylamine. 5-Phosphoribosylamine + Diphosphate + L-Glutamate <=> L-Glutamine + 5-Phospho-alpha-D-ribose 1-diphosphate + H2O (R01072, EC 2.4.2.14). Catalysed by amidophosphoribosyltransferase: purF (K6025_00150).
Step 2: 5-Phosphoribosylamine <=> 5'-Phosphoribosylglycinamide. ATP + 5-Phosphoribosylamine + Glycine <=> ADP + Orthophosphate + 5'-Phosphoribosylglycinamide (R04144, EC 6.3.4.13). Catalysed by phosphoribosylamine---glycine ligase: purD (K6025_01395).
Step 3: 5'-Phosphoribosylglycinamide <=> 5'-Phosphoribosyl-N-formylglycinamide. 10-Formyltetrahydrofolate + 5'-Phosphoribosylglycinamide <=> Tetrahydrofolate + 5'-Phosphoribosyl-N-formylglycinamide (R04325, EC 2.1.2.2). Catalysed by phosphoribosylglycinamide formyltransferase 1: purN (K6025_04475).
Step 4: 5'-Phosphoribosyl-N-formylglycinamide <=> 2-(Formamido)-N1-(5'-phosphoribosyl)acetamidine. ATP + 5'-Phosphoribosyl-N-formylglycinamide + L-Glutamine + H2O <=> ADP + Orthophosphate + 2-(Formamido)-N1-(5'-phosphoribosyl)acetamidine + L-Glutamate (R04463, EC 6.3.5.3). Catalysed by phosphoribosylformylglycinamidine synthase subunit PurQ / glutaminase: K6025_04515.
Step 5: 2-(Formamido)-N1-(5'-phosphoribosyl)acetamidine <=> Aminoimidazole ribotide. ATP + 2-(Formamido)-N1-(5'-phosphoribosyl)acetamidine <=> ADP + Orthophosphate + Aminoimidazole ribotide (R04208, EC 6.3.3.1). Catalysed by phosphoribosylformylglycinamidine cyclo-ligase: purM (K6025_04590).
Step 6: Aminoimidazole ribotide <=> 5-Carboxyamino-1-(5-phospho-D-ribosyl)imidazole. Reaction R07404. No gene is listed for this step.
Step 7: 5-Carboxyamino-1-(5-phospho-D-ribosyl)imidazole <=> 1-(5-Phospho-D-ribosyl)-5-amino-4-imidazolecarboxylate (R07405, EC 5.4.99.18). Catalysed by 5-(carboxyamino)imidazole ribonucleotide mutase: purE (K6025_00060).
Step 8: 1-(5-Phospho-D-ribosyl)-5-amino-4-imidazolecarboxylate <=> 1-(5'-Phosphoribosyl)-5-amino-4-(N-succinocarboxamide)-imidazole. ATP + 1-(5-Phospho-D-ribosyl)-5-amino-4-imidazolecarboxylate + L-Aspartate <=> ADP + Orthophosphate + 1-(5'-Phosphoribosyl)-5-amino-4-(N-succinocarboxamide)-imidazole (R04591, EC 6.3.2.6). Catalysed by phosphoribosylaminoimidazole-succinocarboxamide synthase: K6025_04835.
Step 9: 1-(5'-Phosphoribosyl)-5-amino-4-(N-succinocarboxamide)-imidazole <=> 1-(5'-Phosphoribosyl)-5-amino-4-imidazolecarboxamide. 1-(5'-Phosphoribosyl)-5-amino-4-(N-succinocarboxamide)-imidazole <=> Fumarate + 1-(5'-Phosphoribosyl)-5-amino-4-imidazolecarboxamide (R04559, EC 4.3.2.2). Catalysed by adenylosuccinate lyase: purB.
Step 10: 1-(5'-Phosphoribosyl)-5-amino-4-imidazolecarboxamide <=> 1-(5'-Phosphoribosyl)-5-formamido-4-imidazolecarboxamide. 10-Formyltetrahydrofolate + 1-(5'-Phosphoribosyl)-5-amino-4-imidazolecarboxamide <=> Tetrahydrofolate + 1-(5'-Phosphoribosyl)-5-formamido-4-imidazolecarboxamide (R04560, EC 2.1.2.3). Catalysed by phosphoribosylaminoimidazolecarboxamide formyltransferase / IMP cyclohydrolase: purH (K6025_01120).
Step 11: 1-(5'-Phosphoribosyl)-5-formamido-4-imidazolecarboxamide <=> IMP. IMP + H2O <=> 1-(5'-Phosphoribosyl)-5-formamido-4-imidazolecarboxamide (R01127, EC 3.5.4.10). Catalysed by phosphoribosylaminoimidazolecarboxamide formyltransferase / IMP cyclohydrolase: purH.

Reaction sequence 14 (genes listed for only part of it):
Step 1: Acetyl-CoA + Oxaloacetate <=> Citrate. Citrate + CoA <=> Acetyl-CoA + H2O + Oxaloacetate (R00351, EC 2.3.3.1). Catalysed by citrate synthase: K6025_00230.
Step 2: Citrate <=> Isocitrate. Citrate <=> cis-Aconitate + H2O (R01325, EC 4.2.1.3). Catalysed by aconitate hydratase A / 2-methylisocitrate dehydratase: acnA (K6025_01320). Then: Isocitrate <=> cis-Aconitate + H2O (R01900, EC 4.2.1.3). Catalysed by aconitate hydratase A / 2-methylisocitrate dehydratase: acnA. Alternatively: Citrate <=> Isocitrate (R01324, EC 4.2.1.3). Catalysed by aconitate hydratase A / 2-methylisocitrate dehydratase: acnA.
Step 3: Isocitrate <=> 2-Oxoglutarate. Reaction R01899 then R00268 or R00267 or R00709. No gene is listed for this step.
Step 4: 2-Oxoglutarate + Enzyme N6-(lipoyl)lysine => [Dihydrolipoyllysine-residue succinyltransferase] S-succinyldihydrolipoyllysine. Reaction R00621 (K6025_02115), as in step 1 of reaction sequence 6. Then: Reaction R03316 (K6025_02115), as in step 1 of reaction sequence 6. Alternatively: Reaction R01700 (K6025_02115), as in step 1 of reaction sequence 6.
Step 5: [Dihydrolipoyllysine-residue succinyltransferase] S-succinyldihydrolipoyllysine => Succinyl-CoA + Enzyme N6-(dihydrolipoyl)lysine. Reaction R02570 (odhB), as in step 2 of reaction sequence 6.
Step 6: Enzyme N6-(dihydrolipoyl)lysine <=> Enzyme N6-(lipoyl)lysine. Reaction R07618 (lpdA), as in step 3 of reaction sequence 6.
Step 7: Succinyl-CoA <=> Succinate. Reaction R00405 (sucD, sucC), as in step 4 of reaction sequence 6.
Step 8: Succinate <=> Fumarate. Reaction R02164 (sdhA, K6025_04705, sdhC, sdhD), as in step 5 of reaction sequence 6.
Step 9: Fumarate <=> (S)-Malate. Reaction R01082 (fumC), as in step 6 of reaction sequence 6.
Step 10: (S)-Malate <=> Oxaloacetate. Reaction R00342 (mdh), as in step 7 of reaction sequence 6.

Name of this pathway: Metabolic pathways - Ehrlichia sp. JZT12
KEGG pathway ehj01100
Class: Pathway map
